Membrane Lipid Metabolism in an organism or community that the file does not name
Subsystem of GCF_009874145.1 (pascalaldo/bigg_models_data), a genome-scale metabolic model of an organism or community that the file does not name. It holds 5 reactions and 11 genes.
The model file names no subsystems; reactions are grouped by the subsystem or pathway that their identifiers have in BiGG, VMH, KEGG or MetaCyc, so a group may be only a fragment of its pathway.

- 2 Acetyl-CoA ⇌ Acetoacetyl-CoA + Coenzyme A in the cytosol. Acetyl-CoA C-acetyltransferase (EC 2.3.1.9), encoded by CLOINNGCF_009874145_00195 or CLOINNGCF_009874145_00200. Rhea 21036, 21037; KEGG R00238; MetaNetX MNXR95194.
- Acetyl-CoA + ATP + Bicarbonate → ADP + H+ + Malonyl CoA + Phosphate in the cytosol. Acetyl-CoA carboxylase (EC 6.4.1.2), encoded by CLOINNGCF_009874145_05710 or CLOINNGCF_009874145_05715 or (CLOINNGCF_009874145_05715 and CLOINNGCF_009874145_05720) or (CLOINNGCF_009874145_05715 and CLOINNGCF_009874145_05725) or (CLOINNGCF_009874145_05720 and CLOINNGCF_009874145_05725) or (CLOINNGCF_009874145_05715 and CLOINNGCF_009874145_05720 and CLOINNGCF_009874145_11325) or (CLOINNGCF_009874145_05710 and CLOINNGCF_009874145_05715 and CLOINNGCF_009874145_05720 and CLOINNGCF_009874145_05725) or (CLOINNGCF_009874145_05715 and CLOINNGCF_009874145_05720 and CLOINNGCF_009874145_05725 and CLOINNGCF_009874145_11325). Rhea 11308, 11309; KEGG R00742; MetaNetX MNXR95219.
- (S)-3-Hydroxybutanoyl-CoA + Nicotinamide adenine dinucleotide → Acetoacetyl-CoA + H+ + Nicotinamide adenine dinucleotide - reduced in the cytosol. 3-hydroxyacyl-CoA dehydrogenase (acetoacetyl-CoA) (EC 1.1.1.35), encoded by CLOINNGCF_009874145_00175. Rhea 30799, 30800; KEGG R01975; MetaNetX MNXR100541.
- Butanoyl-CoA + Flavin adenine dinucleotide oxidized → Crotonoyl-CoA + Flavin adenine dinucleotide reduced in the cytosol. Acyl-CoA dehydrogenase (butanoyl-CoA) (EC 1.3.3.6, 1.3.8.1, 1.3.8.7, 1.3.99.-, 1.3.99.3), no gene assigned. Rhea 24004, 24005; KEGG R01175; MetaNetX MNXR95302.
- Crotonoyl-CoA + Flavin adenine dinucleotide reduced → Butanoyl-CoA + Flavin adenine dinucleotide oxidized in the cytosol. Acyl-CoA dehydrogenase (butanoyl-CoA), encoded by CLOINNGCF_009874145_00180 or CLOINNGCF_009874145_00185 or CLOINNGCF_009874145_00190.